modelSCE_PHO (edkerk/pcSecYeastSpecies): Reactions with no subsystem (part 85 of 121)
Organism: Saccharomyces cerevisiae S288C
21266 reactions and 874 genes.

18256. r_YDR341C_peptide_translation
   2434 H2O + 1217 ATP + 1217 GTP + 43 Ala-tRNA(Ala) + 28 Arg-tRNA(Arg) + 26 Asn-tRNA(Asn) + 34 Asp-tRNA(Asp) + 3 Cys-tRNA(Cys) + 24 Gln-tRNA(Gln) + 50 Glu-tRNA(Glu) + 38 Gly-tRNA(Gly) + 14 His-tRNA(His) + 41 Ile-tRNA(Ile) + 61 Leu-tRNA(Leu) + 51 Lys-tRNA(Lys) + 20 Met-tRNA(Met) + 29 Phe-tRNA(Phe) + 20 Pro-tRNA(Pro) + 31 Ser-tRNA(Ser) + 25 Thr-tRNA(Thr) + 9 Trp-tRNA(Trp) + 24 Tyr-tRNA(Tyr) + 37 Val-tRNA(Val) => 2434 H+ + 2434 phosphate + 1217 ADP + 1217 GDP + 43 tRNA(Ala) + 28 tRNA(Arg) + 26 tRNA(Asn) + 34 tRNA(Asp) + 3 tRNA(Cys) + 24 tRNA(Gln) + 50 tRNA(Glu) + 38 tRNA(Gly) + 14 tRNA(His) + 41 tRNA(Ile) + 61 tRNA(Leu) + 51 tRNA(Lys) + 20 tRNA(Met) + 29 tRNA(Phe) + 20 tRNA(Pro) + 31 tRNA(Ser) + 25 tRNA(Thr) + 9 tRNA(Trp) + 24 tRNA(Tyr) + 37 tRNA(Val) + YDR341C_peptide  (cytoplasm)

18257. r_YDR342C_peptide_translation
   2286 H2O + 1143 ATP + 1143 GTP + 45 Ala-tRNA(Ala) + 20 Arg-tRNA(Arg) + 18 Asn-tRNA(Asn) + 15 Asp-tRNA(Asp) + 11 Cys-tRNA(Cys) + 13 Gln-tRNA(Gln) + 29 Glu-tRNA(Glu) + 53 Gly-tRNA(Gly) + 6 His-tRNA(His) + 47 Ile-tRNA(Ile) + 41 Leu-tRNA(Leu) + 26 Lys-tRNA(Lys) + 21 Met-tRNA(Met) + 35 Phe-tRNA(Phe) + 22 Pro-tRNA(Pro) + 44 Ser-tRNA(Ser) + 33 Thr-tRNA(Thr) + 13 Trp-tRNA(Trp) + 25 Tyr-tRNA(Tyr) + 54 Val-tRNA(Val) => 2286 H+ + 2286 phosphate + 1143 ADP + 1143 GDP + 45 tRNA(Ala) + 20 tRNA(Arg) + 18 tRNA(Asn) + 15 tRNA(Asp) + 11 tRNA(Cys) + 13 tRNA(Gln) + 29 tRNA(Glu) + 53 tRNA(Gly) + 6 tRNA(His) + 47 tRNA(Ile) + 41 tRNA(Leu) + 26 tRNA(Lys) + 21 tRNA(Met) + 35 tRNA(Phe) + 22 tRNA(Pro) + 44 tRNA(Ser) + 33 tRNA(Thr) + 13 tRNA(Trp) + 25 tRNA(Tyr) + 54 tRNA(Val) + YDR342C_peptide  (cytoplasm)

18258. r_YDR343C_peptide_translation
   2286 H2O + 1143 ATP + 1143 GTP + 46 Ala-tRNA(Ala) + 20 Arg-tRNA(Arg) + 18 Asn-tRNA(Asn) + 15 Asp-tRNA(Asp) + 11 Cys-tRNA(Cys) + 13 Gln-tRNA(Gln) + 29 Glu-tRNA(Glu) + 53 Gly-tRNA(Gly) + 6 His-tRNA(His) + 47 Ile-tRNA(Ile) + 41 Leu-tRNA(Leu) + 26 Lys-tRNA(Lys) + 21 Met-tRNA(Met) + 35 Phe-tRNA(Phe) + 22 Pro-tRNA(Pro) + 44 Ser-tRNA(Ser) + 32 Thr-tRNA(Thr) + 13 Trp-tRNA(Trp) + 25 Tyr-tRNA(Tyr) + 54 Val-tRNA(Val) => 2286 H+ + 2286 phosphate + 1143 ADP + 1143 GDP + 46 tRNA(Ala) + 20 tRNA(Arg) + 18 tRNA(Asn) + 15 tRNA(Asp) + 11 tRNA(Cys) + 13 tRNA(Gln) + 29 tRNA(Glu) + 53 tRNA(Gly) + 6 tRNA(His) + 47 tRNA(Ile) + 41 tRNA(Leu) + 26 tRNA(Lys) + 21 tRNA(Met) + 35 tRNA(Phe) + 22 tRNA(Pro) + 44 tRNA(Ser) + 32 tRNA(Thr) + 13 tRNA(Trp) + 25 tRNA(Tyr) + 54 tRNA(Val) + YDR343C_peptide  (cytoplasm)

18259. r_YDR345C_peptide_translation
   2274 H2O + 1137 ATP + 1137 GTP + 42 Ala-tRNA(Ala) + 17 Arg-tRNA(Arg) + 24 Asn-tRNA(Asn) + 19 Asp-tRNA(Asp) + 15 Cys-tRNA(Cys) + 18 Gln-tRNA(Gln) + 22 Glu-tRNA(Glu) + 57 Gly-tRNA(Gly) + 3 His-tRNA(His) + 41 Ile-tRNA(Ile) + 36 Leu-tRNA(Leu) + 24 Lys-tRNA(Lys) + 26 Met-tRNA(Met) + 43 Phe-tRNA(Phe) + 21 Pro-tRNA(Pro) + 41 Ser-tRNA(Ser) + 31 Thr-tRNA(Thr) + 11 Trp-tRNA(Trp) + 28 Tyr-tRNA(Tyr) + 49 Val-tRNA(Val) => 2274 H+ + 2274 phosphate + 1137 ADP + 1137 GDP + 42 tRNA(Ala) + 17 tRNA(Arg) + 24 tRNA(Asn) + 19 tRNA(Asp) + 15 tRNA(Cys) + 18 tRNA(Gln) + 22 tRNA(Glu) + 57 tRNA(Gly) + 3 tRNA(His) + 41 tRNA(Ile) + 36 tRNA(Leu) + 24 tRNA(Lys) + 26 tRNA(Met) + 43 tRNA(Phe) + 21 tRNA(Pro) + 41 tRNA(Ser) + 31 tRNA(Thr) + 11 tRNA(Trp) + 28 tRNA(Tyr) + 49 tRNA(Val) + YDR345C_peptide  (cytoplasm)

18260. r_YDR352W_peptide_translation
   1274 H2O + 637 ATP + 637 GTP + 20 Ala-tRNA(Ala) + 13 Arg-tRNA(Arg) + 14 Asn-tRNA(Asn) + 11 Asp-tRNA(Asp) + 6 Cys-tRNA(Cys) + 14 Gln-tRNA(Gln) + 19 Glu-tRNA(Glu) + 23 Gly-tRNA(Gly) + 3 His-tRNA(His) + 23 Ile-tRNA(Ile) + 42 Leu-tRNA(Leu) + 8 Lys-tRNA(Lys) + 4 Met-tRNA(Met) + 17 Phe-tRNA(Phe) + 14 Pro-tRNA(Pro) + 33 Ser-tRNA(Ser) + 22 Thr-tRNA(Thr) + 3 Trp-tRNA(Trp) + 17 Tyr-tRNA(Tyr) + 12 Val-tRNA(Val) => 1274 H+ + 1274 phosphate + 637 ADP + 637 GDP + 20 tRNA(Ala) + 13 tRNA(Arg) + 14 tRNA(Asn) + 11 tRNA(Asp) + 6 tRNA(Cys) + 14 tRNA(Gln) + 19 tRNA(Glu) + 23 tRNA(Gly) + 3 tRNA(His) + 23 tRNA(Ile) + 42 tRNA(Leu) + 8 tRNA(Lys) + 4 tRNA(Met) + 17 tRNA(Phe) + 14 tRNA(Pro) + 33 tRNA(Ser) + 22 tRNA(Thr) + 3 tRNA(Trp) + 17 tRNA(Tyr) + 12 tRNA(Val) + YDR352W_peptide  (cytoplasm)

18261. r_YDR353W_peptide_translation
   1282 H2O + 641 ATP + 641 GTP + 36 Ala-tRNA(Ala) + 10 Arg-tRNA(Arg) + 10 Asn-tRNA(Asn) + 15 Asp-tRNA(Asp) + 4 Cys-tRNA(Cys) + 8 Gln-tRNA(Gln) + 24 Glu-tRNA(Glu) + 29 Gly-tRNA(Gly) + 5 His-tRNA(His) + 22 Ile-tRNA(Ile) + 24 Leu-tRNA(Leu) + 24 Lys-tRNA(Lys) + 10 Met-tRNA(Met) + 11 Phe-tRNA(Phe) + 13 Pro-tRNA(Pro) + 19 Ser-tRNA(Ser) + 28 Thr-tRNA(Thr) + 2 Trp-tRNA(Trp) + 9 Tyr-tRNA(Tyr) + 17 Val-tRNA(Val) => 1282 H+ + 1282 phosphate + 641 ADP + 641 GDP + 36 tRNA(Ala) + 10 tRNA(Arg) + 10 tRNA(Asn) + 15 tRNA(Asp) + 4 tRNA(Cys) + 8 tRNA(Gln) + 24 tRNA(Glu) + 29 tRNA(Gly) + 5 tRNA(His) + 22 tRNA(Ile) + 24 tRNA(Leu) + 24 tRNA(Lys) + 10 tRNA(Met) + 11 tRNA(Phe) + 13 tRNA(Pro) + 19 tRNA(Ser) + 28 tRNA(Thr) + 2 tRNA(Trp) + 9 tRNA(Tyr) + 17 tRNA(Val) + YDR353W_peptide  (cytoplasm)

18262. r_YDR354W_peptide_translation
   1526 H2O + 763 ATP + 763 GTP + 25 Ala-tRNA(Ala) + 6 Arg-tRNA(Arg) + 14 Asn-tRNA(Asn) + 19 Asp-tRNA(Asp) + 5 Cys-tRNA(Cys) + 7 Gln-tRNA(Gln) + 22 Glu-tRNA(Glu) + 29 Gly-tRNA(Gly) + 17 His-tRNA(His) + 22 Ile-tRNA(Ile) + 49 Leu-tRNA(Leu) + 28 Lys-tRNA(Lys) + 7 Met-tRNA(Met) + 13 Phe-tRNA(Phe) + 19 Pro-tRNA(Pro) + 38 Ser-tRNA(Ser) + 21 Thr-tRNA(Thr) + 4 Trp-tRNA(Trp) + 11 Tyr-tRNA(Tyr) + 25 Val-tRNA(Val) => 1526 H+ + 1526 phosphate + 763 ADP + 763 GDP + 25 tRNA(Ala) + 6 tRNA(Arg) + 14 tRNA(Asn) + 19 tRNA(Asp) + 5 tRNA(Cys) + 7 tRNA(Gln) + 22 tRNA(Glu) + 29 tRNA(Gly) + 17 tRNA(His) + 22 tRNA(Ile) + 49 tRNA(Leu) + 28 tRNA(Lys) + 7 tRNA(Met) + 13 tRNA(Phe) + 19 tRNA(Pro) + 38 tRNA(Ser) + 21 tRNA(Thr) + 4 tRNA(Trp) + 11 tRNA(Tyr) + 25 tRNA(Val) + YDR354W_peptide  (cytoplasm)

18263. r_YDR367W_peptide_translation
   890 H2O + 445 ATP + 445 GTP + 9 Ala-tRNA(Ala) + 5 Arg-tRNA(Arg) + 10 Asn-tRNA(Asn) + 8 Asp-tRNA(Asp) + 5 Cys-tRNA(Cys) + 9 Gln-tRNA(Gln) + 8 Glu-tRNA(Glu) + 10 Gly-tRNA(Gly) + 4 His-tRNA(His) + 19 Ile-tRNA(Ile) + 34 Leu-tRNA(Leu) + 13 Lys-tRNA(Lys) + 5 Met-tRNA(Met) + 16 Phe-tRNA(Phe) + 7 Pro-tRNA(Pro) + 17 Ser-tRNA(Ser) + 17 Thr-tRNA(Thr) + 6 Trp-tRNA(Trp) + 10 Tyr-tRNA(Tyr) + 10 Val-tRNA(Val) => 890 H+ + 890 phosphate + 445 ADP + 445 GDP + 9 tRNA(Ala) + 5 tRNA(Arg) + 10 tRNA(Asn) + 8 tRNA(Asp) + 5 tRNA(Cys) + 9 tRNA(Gln) + 8 tRNA(Glu) + 10 tRNA(Gly) + 4 tRNA(His) + 19 tRNA(Ile) + 34 tRNA(Leu) + 13 tRNA(Lys) + 5 tRNA(Met) + 16 tRNA(Phe) + 7 tRNA(Pro) + 17 tRNA(Ser) + 17 tRNA(Thr) + 6 tRNA(Trp) + 10 tRNA(Tyr) + 10 tRNA(Val) + YDR367W_peptide  (cytoplasm)

18264. r_YDR368W_peptide_translation
   1254 H2O + 627 ATP + 627 GTP + 22 Ala-tRNA(Ala) + 10 Arg-tRNA(Arg) + 18 Asn-tRNA(Asn) + 16 Asp-tRNA(Asp) + 2 Cys-tRNA(Cys) + 8 Gln-tRNA(Gln) + 21 Glu-tRNA(Glu) + 19 Gly-tRNA(Gly) + 6 His-tRNA(His) + 25 Ile-tRNA(Ile) + 29 Leu-tRNA(Leu) + 26 Lys-tRNA(Lys) + 6 Met-tRNA(Met) + 11 Phe-tRNA(Phe) + 18 Pro-tRNA(Pro) + 19 Ser-tRNA(Ser) + 19 Thr-tRNA(Thr) + 7 Trp-tRNA(Trp) + 7 Tyr-tRNA(Tyr) + 24 Val-tRNA(Val) => 1254 H+ + 1254 phosphate + 627 ADP + 627 GDP + 22 tRNA(Ala) + 10 tRNA(Arg) + 18 tRNA(Asn) + 16 tRNA(Asp) + 2 tRNA(Cys) + 8 tRNA(Gln) + 21 tRNA(Glu) + 19 tRNA(Gly) + 6 tRNA(His) + 25 tRNA(Ile) + 29 tRNA(Leu) + 26 tRNA(Lys) + 6 tRNA(Met) + 11 tRNA(Phe) + 18 tRNA(Pro) + 19 tRNA(Ser) + 19 tRNA(Thr) + 7 tRNA(Trp) + 7 tRNA(Tyr) + 24 tRNA(Val) + YDR368W_peptide  (cytoplasm)

18265. r_YDR371W_peptide_translation
   2050 H2O + 1025 ATP + 1025 GTP + 16 Ala-tRNA(Ala) + 18 Arg-tRNA(Arg) + 41 Asn-tRNA(Asn) + 30 Asp-tRNA(Asp) + 5 Cys-tRNA(Cys) + 13 Gln-tRNA(Gln) + 28 Glu-tRNA(Glu) + 35 Gly-tRNA(Gly) + 16 His-tRNA(His) + 40 Ile-tRNA(Ile) + 41 Leu-tRNA(Leu) + 43 Lys-tRNA(Lys) + 12 Met-tRNA(Met) + 33 Phe-tRNA(Phe) + 16 Pro-tRNA(Pro) + 47 Ser-tRNA(Ser) + 18 Thr-tRNA(Thr) + 9 Trp-tRNA(Trp) + 29 Tyr-tRNA(Tyr) + 22 Val-tRNA(Val) => 2050 H+ + 2050 phosphate + 1025 ADP + 1025 GDP + 16 tRNA(Ala) + 18 tRNA(Arg) + 41 tRNA(Asn) + 30 tRNA(Asp) + 5 tRNA(Cys) + 13 tRNA(Gln) + 28 tRNA(Glu) + 35 tRNA(Gly) + 16 tRNA(His) + 40 tRNA(Ile) + 41 tRNA(Leu) + 43 tRNA(Lys) + 12 tRNA(Met) + 33 tRNA(Phe) + 16 tRNA(Pro) + 47 tRNA(Ser) + 18 tRNA(Thr) + 9 tRNA(Trp) + 29 tRNA(Tyr) + 22 tRNA(Val) + YDR371W_peptide  (cytoplasm)

18266. r_YDR373W_peptide_translation
   766 H2O + 383 ATP + 383 GTP + 7 Ala-tRNA(Ala) + 7 Arg-tRNA(Arg) + 7 Asn-tRNA(Asn) + 17 Asp-tRNA(Asp) + 2 Cys-tRNA(Cys) + 5 Gln-tRNA(Gln) + 15 Glu-tRNA(Glu) + 12 Gly-tRNA(Gly) + 4 His-tRNA(His) + 11 Ile-tRNA(Ile) + 18 Leu-tRNA(Leu) + 15 Lys-tRNA(Lys) + 8 Met-tRNA(Met) + 16 Phe-tRNA(Phe) + 5 Pro-tRNA(Pro) + 12 Ser-tRNA(Ser) + 13 Thr-tRNA(Thr) + 2 Trp-tRNA(Trp) + 7 Tyr-tRNA(Tyr) + 8 Val-tRNA(Val) => 766 H+ + 766 phosphate + 383 ADP + 383 GDP + 7 tRNA(Ala) + 7 tRNA(Arg) + 7 tRNA(Asn) + 17 tRNA(Asp) + 2 tRNA(Cys) + 5 tRNA(Gln) + 15 tRNA(Glu) + 12 tRNA(Gly) + 4 tRNA(His) + 11 tRNA(Ile) + 18 tRNA(Leu) + 15 tRNA(Lys) + 8 tRNA(Met) + 16 tRNA(Phe) + 5 tRNA(Pro) + 12 tRNA(Ser) + 13 tRNA(Thr) + 2 tRNA(Trp) + 7 tRNA(Tyr) + 8 tRNA(Val) + YDR373W_peptide  (cytoplasm)

18267. r_YDR376W_peptide_translation
   1978 H2O + 989 ATP + 989 GTP + 18 Ala-tRNA(Ala) + 26 Arg-tRNA(Arg) + 30 Asn-tRNA(Asn) + 30 Asp-tRNA(Asp) + 5 Cys-tRNA(Cys) + 11 Gln-tRNA(Gln) + 32 Glu-tRNA(Glu) + 34 Gly-tRNA(Gly) + 10 His-tRNA(His) + 35 Ile-tRNA(Ile) + 45 Leu-tRNA(Leu) + 45 Lys-tRNA(Lys) + 7 Met-tRNA(Met) + 27 Phe-tRNA(Phe) + 22 Pro-tRNA(Pro) + 41 Ser-tRNA(Ser) + 23 Thr-tRNA(Thr) + 10 Trp-tRNA(Trp) + 14 Tyr-tRNA(Tyr) + 29 Val-tRNA(Val) => 1978 H+ + 1978 phosphate + 989 ADP + 989 GDP + 18 tRNA(Ala) + 26 tRNA(Arg) + 30 tRNA(Asn) + 30 tRNA(Asp) + 5 tRNA(Cys) + 11 tRNA(Gln) + 32 tRNA(Glu) + 34 tRNA(Gly) + 10 tRNA(His) + 35 tRNA(Ile) + 45 tRNA(Leu) + 45 tRNA(Lys) + 7 tRNA(Met) + 27 tRNA(Phe) + 22 tRNA(Pro) + 41 tRNA(Ser) + 23 tRNA(Thr) + 10 tRNA(Trp) + 14 tRNA(Tyr) + 29 tRNA(Val) + YDR376W_peptide  (cytoplasm)

18268. r_YDR377W_peptide_translation
   410 H2O + 205 ATP + 205 GTP + 13 Ala-tRNA(Ala) + 5 Arg-tRNA(Arg) + 5 Asn-tRNA(Asn) + 2 Asp-tRNA(Asp) + Gln-tRNA(Gln) + 3 Glu-tRNA(Glu) + 7 Gly-tRNA(Gly) + 6 His-tRNA(His) + 7 Ile-tRNA(Ile) + 6 Leu-tRNA(Leu) + 10 Lys-tRNA(Lys) + 3 Met-tRNA(Met) + 6 Phe-tRNA(Phe) + 7 Pro-tRNA(Pro) + 7 Ser-tRNA(Ser) + 2 Thr-tRNA(Thr) + Trp-tRNA(Trp) + 6 Tyr-tRNA(Tyr) + 5 Val-tRNA(Val) => 410 H+ + 410 phosphate + 205 ADP + 205 GDP + 13 tRNA(Ala) + 5 tRNA(Arg) + 5 tRNA(Asn) + 2 tRNA(Asp) + tRNA(Gln) + 3 tRNA(Glu) + 7 tRNA(Gly) + 6 tRNA(His) + 7 tRNA(Ile) + 6 tRNA(Leu) + 10 tRNA(Lys) + 3 tRNA(Met) + 6 tRNA(Phe) + 7 tRNA(Pro) + 7 tRNA(Ser) + 2 tRNA(Thr) + tRNA(Trp) + 6 tRNA(Tyr) + 5 tRNA(Val) + YDR377W_peptide  (cytoplasm)

18269. r_YDR380W_peptide_translation
   2546 H2O + 1273 ATP + 1273 GTP + 33 Ala-tRNA(Ala) + 21 Arg-tRNA(Arg) + 45 Asn-tRNA(Asn) + 35 Asp-tRNA(Asp) + 12 Cys-tRNA(Cys) + 24 Gln-tRNA(Gln) + 35 Glu-tRNA(Glu) + 42 Gly-tRNA(Gly) + 14 His-tRNA(His) + 47 Ile-tRNA(Ile) + 56 Leu-tRNA(Leu) + 42 Lys-tRNA(Lys) + 15 Met-tRNA(Met) + 30 Phe-tRNA(Phe) + 25 Pro-tRNA(Pro) + 49 Ser-tRNA(Ser) + 31 Thr-tRNA(Thr) + 6 Trp-tRNA(Trp) + 29 Tyr-tRNA(Tyr) + 45 Val-tRNA(Val) => 2546 H+ + 2546 phosphate + 1273 ADP + 1273 GDP + 33 tRNA(Ala) + 21 tRNA(Arg) + 45 tRNA(Asn) + 35 tRNA(Asp) + 12 tRNA(Cys) + 24 tRNA(Gln) + 35 tRNA(Glu) + 42 tRNA(Gly) + 14 tRNA(His) + 47 tRNA(Ile) + 56 tRNA(Leu) + 42 tRNA(Lys) + 15 tRNA(Met) + 30 tRNA(Phe) + 25 tRNA(Pro) + 49 tRNA(Ser) + 31 tRNA(Thr) + 6 tRNA(Trp) + 29 tRNA(Tyr) + 45 tRNA(Val) + YDR380W_peptide  (cytoplasm)

18270. r_YDR384C_peptide_translation
   1106 H2O + 553 ATP + 553 GTP + 16 Ala-tRNA(Ala) + 7 Arg-tRNA(Arg) + 16 Asn-tRNA(Asn) + 13 Asp-tRNA(Asp) + 9 Cys-tRNA(Cys) + 6 Gln-tRNA(Gln) + 7 Glu-tRNA(Glu) + 28 Gly-tRNA(Gly) + 2 His-tRNA(His) + 13 Ile-tRNA(Ile) + 38 Leu-tRNA(Leu) + 5 Lys-tRNA(Lys) + 9 Met-tRNA(Met) + 22 Phe-tRNA(Phe) + 10 Pro-tRNA(Pro) + 25 Ser-tRNA(Ser) + 21 Thr-tRNA(Thr) + 5 Trp-tRNA(Trp) + 11 Tyr-tRNA(Tyr) + 13 Val-tRNA(Val) => 1106 H+ + 1106 phosphate + 553 ADP + 553 GDP + 16 tRNA(Ala) + 7 tRNA(Arg) + 16 tRNA(Asn) + 13 tRNA(Asp) + 9 tRNA(Cys) + 6 tRNA(Gln) + 7 tRNA(Glu) + 28 tRNA(Gly) + 2 tRNA(His) + 13 tRNA(Ile) + 38 tRNA(Leu) + 5 tRNA(Lys) + 9 tRNA(Met) + 22 tRNA(Phe) + 10 tRNA(Pro) + 25 tRNA(Ser) + 21 tRNA(Thr) + 5 tRNA(Trp) + 11 tRNA(Tyr) + 13 tRNA(Val) + YDR384C_peptide  (cytoplasm)

18271. r_YDR387C_peptide_translation
   2226 H2O + 1113 ATP + 1113 GTP + 40 Ala-tRNA(Ala) + 27 Arg-tRNA(Arg) + 21 Asn-tRNA(Asn) + 20 Asp-tRNA(Asp) + 10 Cys-tRNA(Cys) + 11 Gln-tRNA(Gln) + 18 Glu-tRNA(Glu) + 32 Gly-tRNA(Gly) + 5 His-tRNA(His) + 53 Ile-tRNA(Ile) + 68 Leu-tRNA(Leu) + 15 Lys-tRNA(Lys) + 18 Met-tRNA(Met) + 35 Phe-tRNA(Phe) + 21 Pro-tRNA(Pro) + 59 Ser-tRNA(Ser) + 39 Thr-tRNA(Thr) + 6 Trp-tRNA(Trp) + 23 Tyr-tRNA(Tyr) + 35 Val-tRNA(Val) => 2226 H+ + 2226 phosphate + 1113 ADP + 1113 GDP + 40 tRNA(Ala) + 27 tRNA(Arg) + 21 tRNA(Asn) + 20 tRNA(Asp) + 10 tRNA(Cys) + 11 tRNA(Gln) + 18 tRNA(Glu) + 32 tRNA(Gly) + 5 tRNA(His) + 53 tRNA(Ile) + 68 tRNA(Leu) + 15 tRNA(Lys) + 18 tRNA(Met) + 35 tRNA(Phe) + 21 tRNA(Pro) + 59 tRNA(Ser) + 39 tRNA(Thr) + 6 tRNA(Trp) + 23 tRNA(Tyr) + 35 tRNA(Val) + YDR387C_peptide  (cytoplasm)

18272. r_YDR399W_peptide_translation
   890 H2O + 445 ATP + 445 GTP + 16 Ala-tRNA(Ala) + 8 Arg-tRNA(Arg) + 10 Asn-tRNA(Asn) + 16 Asp-tRNA(Asp) + 2 Cys-tRNA(Cys) + 10 Gln-tRNA(Gln) + 18 Glu-tRNA(Glu) + 11 Gly-tRNA(Gly) + 5 His-tRNA(His) + 19 Ile-tRNA(Ile) + 16 Leu-tRNA(Leu) + 20 Lys-tRNA(Lys) + 5 Met-tRNA(Met) + 9 Phe-tRNA(Phe) + 10 Pro-tRNA(Pro) + 10 Ser-tRNA(Ser) + 11 Thr-tRNA(Thr) + 3 Trp-tRNA(Trp) + 8 Tyr-tRNA(Tyr) + 15 Val-tRNA(Val) => 890 H+ + 890 phosphate + 445 ADP + 445 GDP + 16 tRNA(Ala) + 8 tRNA(Arg) + 10 tRNA(Asn) + 16 tRNA(Asp) + 2 tRNA(Cys) + 10 tRNA(Gln) + 18 tRNA(Glu) + 11 tRNA(Gly) + 5 tRNA(His) + 19 tRNA(Ile) + 16 tRNA(Leu) + 20 tRNA(Lys) + 5 tRNA(Met) + 9 tRNA(Phe) + 10 tRNA(Pro) + 10 tRNA(Ser) + 11 tRNA(Thr) + 3 tRNA(Trp) + 8 tRNA(Tyr) + 15 tRNA(Val) + YDR399W_peptide  (cytoplasm)

18273. r_YDR400W_peptide_translation
   1366 H2O + 683 ATP + 683 GTP + 26 Ala-tRNA(Ala) + 10 Arg-tRNA(Arg) + 21 Asn-tRNA(Asn) + 24 Asp-tRNA(Asp) + 7 Cys-tRNA(Cys) + 6 Gln-tRNA(Gln) + 18 Glu-tRNA(Glu) + 24 Gly-tRNA(Gly) + 8 His-tRNA(His) + 30 Ile-tRNA(Ile) + 29 Leu-tRNA(Leu) + 21 Lys-tRNA(Lys) + 9 Met-tRNA(Met) + 18 Phe-tRNA(Phe) + 22 Pro-tRNA(Pro) + 18 Ser-tRNA(Ser) + 17 Thr-tRNA(Thr) + 5 Trp-tRNA(Trp) + 14 Tyr-tRNA(Tyr) + 14 Val-tRNA(Val) => 1366 H+ + 1366 phosphate + 683 ADP + 683 GDP + 26 tRNA(Ala) + 10 tRNA(Arg) + 21 tRNA(Asn) + 24 tRNA(Asp) + 7 tRNA(Cys) + 6 tRNA(Gln) + 18 tRNA(Glu) + 24 tRNA(Gly) + 8 tRNA(His) + 30 tRNA(Ile) + 29 tRNA(Leu) + 21 tRNA(Lys) + 9 tRNA(Met) + 18 tRNA(Phe) + 22 tRNA(Pro) + 18 tRNA(Ser) + 17 tRNA(Thr) + 5 tRNA(Trp) + 14 tRNA(Tyr) + 14 tRNA(Val) + YDR400W_peptide  (cytoplasm)

18274. r_YDR402C_peptide_translation
   1962 H2O + 981 ATP + 981 GTP + 33 Ala-tRNA(Ala) + 23 Arg-tRNA(Arg) + 30 Asn-tRNA(Asn) + 22 Asp-tRNA(Asp) + 7 Cys-tRNA(Cys) + 14 Gln-tRNA(Gln) + 29 Glu-tRNA(Glu) + 24 Gly-tRNA(Gly) + 9 His-tRNA(His) + 36 Ile-tRNA(Ile) + 58 Leu-tRNA(Leu) + 36 Lys-tRNA(Lys) + 10 Met-tRNA(Met) + 33 Phe-tRNA(Phe) + 27 Pro-tRNA(Pro) + 22 Ser-tRNA(Ser) + 26 Thr-tRNA(Thr) + 8 Trp-tRNA(Trp) + 17 Tyr-tRNA(Tyr) + 26 Val-tRNA(Val) => 1962 H+ + 1962 phosphate + 981 ADP + 981 GDP + 33 tRNA(Ala) + 23 tRNA(Arg) + 30 tRNA(Asn) + 22 tRNA(Asp) + 7 tRNA(Cys) + 14 tRNA(Gln) + 29 tRNA(Glu) + 24 tRNA(Gly) + 9 tRNA(His) + 36 tRNA(Ile) + 58 tRNA(Leu) + 36 tRNA(Lys) + 10 tRNA(Met) + 33 tRNA(Phe) + 27 tRNA(Pro) + 22 tRNA(Ser) + 26 tRNA(Thr) + 8 tRNA(Trp) + 17 tRNA(Tyr) + 26 tRNA(Val) + YDR402C_peptide  (cytoplasm)

18275. r_YDR403W_peptide_translation
   2150 H2O + 1075 ATP + 1075 GTP + 21 Ala-tRNA(Ala) + 23 Arg-tRNA(Arg) + 24 Asn-tRNA(Asn) + 40 Asp-tRNA(Asp) + 12 Cys-tRNA(Cys) + 14 Gln-tRNA(Gln) + 35 Glu-tRNA(Glu) + 28 Gly-tRNA(Gly) + 18 His-tRNA(His) + 40 Ile-tRNA(Ile) + 42 Leu-tRNA(Leu) + 43 Lys-tRNA(Lys) + 9 Met-tRNA(Met) + 34 Phe-tRNA(Phe) + 20 Pro-tRNA(Pro) + 51 Ser-tRNA(Ser) + 24 Thr-tRNA(Thr) + 7 Trp-tRNA(Trp) + 19 Tyr-tRNA(Tyr) + 33 Val-tRNA(Val) => 2150 H+ + 2150 phosphate + 1075 ADP + 1075 GDP + 21 tRNA(Ala) + 23 tRNA(Arg) + 24 tRNA(Asn) + 40 tRNA(Asp) + 12 tRNA(Cys) + 14 tRNA(Gln) + 35 tRNA(Glu) + 28 tRNA(Gly) + 18 tRNA(His) + 40 tRNA(Ile) + 42 tRNA(Leu) + 43 tRNA(Lys) + 9 tRNA(Met) + 34 tRNA(Phe) + 20 tRNA(Pro) + 51 tRNA(Ser) + 24 tRNA(Thr) + 7 tRNA(Trp) + 19 tRNA(Tyr) + 33 tRNA(Val) + YDR403W_peptide  (cytoplasm)

18276. r_YDR408C_peptide_translation
   862 H2O + 431 ATP + 431 GTP + 21 Ala-tRNA(Ala) + 6 Arg-tRNA(Arg) + 6 Asn-tRNA(Asn) + 10 Asp-tRNA(Asp) + 5 Cys-tRNA(Cys) + 12 Gln-tRNA(Gln) + 17 Glu-tRNA(Glu) + 13 Gly-tRNA(Gly) + 7 His-tRNA(His) + 17 Ile-tRNA(Ile) + 23 Leu-tRNA(Leu) + 17 Lys-tRNA(Lys) + 4 Met-tRNA(Met) + 3 Phe-tRNA(Phe) + 9 Pro-tRNA(Pro) + 12 Ser-tRNA(Ser) + 9 Thr-tRNA(Thr) + 2 Trp-tRNA(Trp) + 6 Tyr-tRNA(Tyr) + 16 Val-tRNA(Val) => 862 H+ + 862 phosphate + 431 ADP + 431 GDP + 21 tRNA(Ala) + 6 tRNA(Arg) + 6 tRNA(Asn) + 10 tRNA(Asp) + 5 tRNA(Cys) + 12 tRNA(Gln) + 17 tRNA(Glu) + 13 tRNA(Gly) + 7 tRNA(His) + 17 tRNA(Ile) + 23 tRNA(Leu) + 17 tRNA(Lys) + 4 tRNA(Met) + 3 tRNA(Phe) + 9 tRNA(Pro) + 12 tRNA(Ser) + 9 tRNA(Thr) + 2 tRNA(Trp) + 6 tRNA(Tyr) + 16 tRNA(Val) + YDR408C_peptide  (cytoplasm)

18277. r_YDR410C_peptide_translation
   962 H2O + 481 ATP + 481 GTP + 10 Ala-tRNA(Ala) + 7 Arg-tRNA(Arg) + 8 Asn-tRNA(Asn) + 6 Asp-tRNA(Asp) + 3 Cys-tRNA(Cys) + 5 Gln-tRNA(Gln) + 14 Glu-tRNA(Glu) + 12 Gly-tRNA(Gly) + 11 His-tRNA(His) + 21 Ile-tRNA(Ile) + 32 Leu-tRNA(Leu) + 14 Lys-tRNA(Lys) + 5 Met-tRNA(Met) + 23 Phe-tRNA(Phe) + 8 Pro-tRNA(Pro) + 18 Ser-tRNA(Ser) + 11 Thr-tRNA(Thr) + 4 Trp-tRNA(Trp) + 13 Tyr-tRNA(Tyr) + 15 Val-tRNA(Val) => 962 H+ + 962 phosphate + 481 ADP + 481 GDP + 10 tRNA(Ala) + 7 tRNA(Arg) + 8 tRNA(Asn) + 6 tRNA(Asp) + 3 tRNA(Cys) + 5 tRNA(Gln) + 14 tRNA(Glu) + 12 tRNA(Gly) + 11 tRNA(His) + 21 tRNA(Ile) + 32 tRNA(Leu) + 14 tRNA(Lys) + 5 tRNA(Met) + 23 tRNA(Phe) + 8 tRNA(Pro) + 18 tRNA(Ser) + 11 tRNA(Thr) + 4 tRNA(Trp) + 13 tRNA(Tyr) + 15 tRNA(Val) + YDR410C_peptide  (cytoplasm)

18278. r_YDR428C_peptide_translation
   1050 H2O + 525 ATP + 525 GTP + 12 Ala-tRNA(Ala) + 10 Arg-tRNA(Arg) + 17 Asn-tRNA(Asn) + 16 Asp-tRNA(Asp) + 5 Cys-tRNA(Cys) + 13 Gln-tRNA(Gln) + 16 Glu-tRNA(Glu) + 10 Gly-tRNA(Gly) + 5 His-tRNA(His) + 19 Ile-tRNA(Ile) + 31 Leu-tRNA(Leu) + 14 Lys-tRNA(Lys) + 9 Met-tRNA(Met) + 10 Phe-tRNA(Phe) + 10 Pro-tRNA(Pro) + 18 Ser-tRNA(Ser) + 16 Thr-tRNA(Thr) + 2 Trp-tRNA(Trp) + 14 Tyr-tRNA(Tyr) + 15 Val-tRNA(Val) => 1050 H+ + 1050 phosphate + 525 ADP + 525 GDP + 12 tRNA(Ala) + 10 tRNA(Arg) + 17 tRNA(Asn) + 16 tRNA(Asp) + 5 tRNA(Cys) + 13 tRNA(Gln) + 16 tRNA(Glu) + 10 tRNA(Gly) + 5 tRNA(His) + 19 tRNA(Ile) + 31 tRNA(Leu) + 14 tRNA(Lys) + 9 tRNA(Met) + 10 tRNA(Phe) + 10 tRNA(Pro) + 18 tRNA(Ser) + 16 tRNA(Thr) + 2 tRNA(Trp) + 14 tRNA(Tyr) + 15 tRNA(Val) + YDR428C_peptide  (cytoplasm)

18279. r_YDR437W_peptide_translation
   566 H2O + 283 ATP + 283 GTP + 5 Ala-tRNA(Ala) + 2 Arg-tRNA(Arg) + 3 Asn-tRNA(Asn) + 11 Asp-tRNA(Asp) + 2 Cys-tRNA(Cys) + 5 Gln-tRNA(Gln) + 6 Glu-tRNA(Glu) + 6 Gly-tRNA(Gly) + His-tRNA(His) + 13 Ile-tRNA(Ile) + 20 Leu-tRNA(Leu) + 5 Lys-tRNA(Lys) + 8 Met-tRNA(Met) + 5 Phe-tRNA(Phe) + 6 Pro-tRNA(Pro) + 11 Ser-tRNA(Ser) + 14 Thr-tRNA(Thr) + 4 Trp-tRNA(Trp) + 9 Tyr-tRNA(Tyr) + 5 Val-tRNA(Val) => 566 H+ + 566 phosphate + 283 ADP + 283 GDP + 5 tRNA(Ala) + 2 tRNA(Arg) + 3 tRNA(Asn) + 11 tRNA(Asp) + 2 tRNA(Cys) + 5 tRNA(Gln) + 6 tRNA(Glu) + 6 tRNA(Gly) + tRNA(His) + 13 tRNA(Ile) + 20 tRNA(Leu) + 5 tRNA(Lys) + 8 tRNA(Met) + 5 tRNA(Phe) + 6 tRNA(Pro) + 11 tRNA(Ser) + 14 tRNA(Thr) + 4 tRNA(Trp) + 9 tRNA(Tyr) + 5 tRNA(Val) + YDR437W_peptide  (cytoplasm)

18280. r_YDR440W_peptide_translation
   2334 H2O + 1167 ATP + 1167 GTP + 20 Ala-tRNA(Ala) + 29 Arg-tRNA(Arg) + 41 Asn-tRNA(Asn) + 36 Asp-tRNA(Asp) + 10 Cys-tRNA(Cys) + 22 Gln-tRNA(Gln) + 32 Glu-tRNA(Glu) + 28 Gly-tRNA(Gly) + 10 His-tRNA(His) + 38 Ile-tRNA(Ile) + 53 Leu-tRNA(Leu) + 56 Lys-tRNA(Lys) + 11 Met-tRNA(Met) + 22 Phe-tRNA(Phe) + 27 Pro-tRNA(Pro) + 58 Ser-tRNA(Ser) + 33 Thr-tRNA(Thr) + 2 Trp-tRNA(Trp) + 25 Tyr-tRNA(Tyr) + 30 Val-tRNA(Val) => 2334 H+ + 2334 phosphate + 1167 ADP + 1167 GDP + 20 tRNA(Ala) + 29 tRNA(Arg) + 41 tRNA(Asn) + 36 tRNA(Asp) + 10 tRNA(Cys) + 22 tRNA(Gln) + 32 tRNA(Glu) + 28 tRNA(Gly) + 10 tRNA(His) + 38 tRNA(Ile) + 53 tRNA(Leu) + 56 tRNA(Lys) + 11 tRNA(Met) + 22 tRNA(Phe) + 27 tRNA(Pro) + 58 tRNA(Ser) + 33 tRNA(Thr) + 2 tRNA(Trp) + 25 tRNA(Tyr) + 30 tRNA(Val) + YDR440W_peptide  (cytoplasm)

18281. r_YDR441C_peptide_translation
   730 H2O + 365 ATP + 365 GTP + 14 Ala-tRNA(Ala) + 5 Arg-tRNA(Arg) + 2 Asn-tRNA(Asn) + 10 Asp-tRNA(Asp) + Cys-tRNA(Cys) + 5 Gln-tRNA(Gln) + 17 Glu-tRNA(Glu) + 15 Gly-tRNA(Gly) + 6 His-tRNA(His) + 16 Ile-tRNA(Ile) + 19 Leu-tRNA(Leu) + 10 Lys-tRNA(Lys) + 3 Met-tRNA(Met) + 16 Phe-tRNA(Phe) + 8 Pro-tRNA(Pro) + 10 Ser-tRNA(Ser) + 9 Thr-tRNA(Thr) + 3 Tyr-tRNA(Tyr) + 13 Val-tRNA(Val) => 730 H+ + 730 phosphate + 365 ADP + 365 GDP + 14 tRNA(Ala) + 5 tRNA(Arg) + 2 tRNA(Asn) + 10 tRNA(Asp) + tRNA(Cys) + 5 tRNA(Gln) + 17 tRNA(Glu) + 15 tRNA(Gly) + 6 tRNA(His) + 16 tRNA(Ile) + 19 tRNA(Leu) + 10 tRNA(Lys) + 3 tRNA(Met) + 16 tRNA(Phe) + 8 tRNA(Pro) + 10 tRNA(Ser) + 9 tRNA(Thr) + 3 tRNA(Tyr) + 13 tRNA(Val) + YDR441C_peptide  (cytoplasm)

18282. r_YDR452W_peptide_translation
   2702 H2O + 1351 ATP + 1351 GTP + 26 Ala-tRNA(Ala) + 33 Arg-tRNA(Arg) + 39 Asn-tRNA(Asn) + 49 Asp-tRNA(Asp) + 5 Cys-tRNA(Cys) + 16 Gln-tRNA(Gln) + 56 Glu-tRNA(Glu) + 33 Gly-tRNA(Gly) + 13 His-tRNA(His) + 43 Ile-tRNA(Ile) + 51 Leu-tRNA(Leu) + 68 Lys-tRNA(Lys) + 20 Met-tRNA(Met) + 35 Phe-tRNA(Phe) + 32 Pro-tRNA(Pro) + 45 Ser-tRNA(Ser) + 30 Thr-tRNA(Thr) + 11 Trp-tRNA(Trp) + 27 Tyr-tRNA(Tyr) + 43 Val-tRNA(Val) => 2702 H+ + 2702 phosphate + 1351 ADP + 1351 GDP + 26 tRNA(Ala) + 33 tRNA(Arg) + 39 tRNA(Asn) + 49 tRNA(Asp) + 5 tRNA(Cys) + 16 tRNA(Gln) + 56 tRNA(Glu) + 33 tRNA(Gly) + 13 tRNA(His) + 43 tRNA(Ile) + 51 tRNA(Leu) + 68 tRNA(Lys) + 20 tRNA(Met) + 35 tRNA(Phe) + 32 tRNA(Pro) + 45 tRNA(Ser) + 30 tRNA(Thr) + 11 tRNA(Trp) + 27 tRNA(Tyr) + 43 tRNA(Val) + YDR452W_peptide  (cytoplasm)

18283. r_YDR453C_peptide_translation
   790 H2O + 395 ATP + 395 GTP + 17 Ala-tRNA(Ala) + 6 Arg-tRNA(Arg) + 10 Asn-tRNA(Asn) + 12 Asp-tRNA(Asp) + 2 Cys-tRNA(Cys) + 5 Gln-tRNA(Gln) + 12 Glu-tRNA(Glu) + 14 Gly-tRNA(Gly) + 2 His-tRNA(His) + 12 Ile-tRNA(Ile) + 18 Leu-tRNA(Leu) + 18 Lys-tRNA(Lys) + 2 Met-tRNA(Met) + 11 Phe-tRNA(Phe) + 11 Pro-tRNA(Pro) + 10 Ser-tRNA(Ser) + 9 Thr-tRNA(Thr) + 3 Trp-tRNA(Trp) + 5 Tyr-tRNA(Tyr) + 18 Val-tRNA(Val) => 790 H+ + 790 phosphate + 395 ADP + 395 GDP + 17 tRNA(Ala) + 6 tRNA(Arg) + 10 tRNA(Asn) + 12 tRNA(Asp) + 2 tRNA(Cys) + 5 tRNA(Gln) + 12 tRNA(Glu) + 14 tRNA(Gly) + 2 tRNA(His) + 12 tRNA(Ile) + 18 tRNA(Leu) + 18 tRNA(Lys) + 2 tRNA(Met) + 11 tRNA(Phe) + 11 tRNA(Pro) + 10 tRNA(Ser) + 9 tRNA(Thr) + 3 tRNA(Trp) + 5 tRNA(Tyr) + 18 tRNA(Val) + YDR453C_peptide  (cytoplasm)

18284. r_YDR454C_peptide_translation
   754 H2O + 377 ATP + 377 GTP + 15 Ala-tRNA(Ala) + 7 Arg-tRNA(Arg) + 8 Asn-tRNA(Asn) + 11 Asp-tRNA(Asp) + Cys-tRNA(Cys) + 4 Gln-tRNA(Gln) + 15 Glu-tRNA(Glu) + 13 Gly-tRNA(Gly) + His-tRNA(His) + 11 Ile-tRNA(Ile) + 12 Leu-tRNA(Leu) + 19 Lys-tRNA(Lys) + 4 Met-tRNA(Met) + 11 Phe-tRNA(Phe) + 7 Pro-tRNA(Pro) + 19 Ser-tRNA(Ser) + 10 Thr-tRNA(Thr) + Trp-tRNA(Trp) + 6 Tyr-tRNA(Tyr) + 13 Val-tRNA(Val) => 754 H+ + 754 phosphate + 377 ADP + 377 GDP + 15 tRNA(Ala) + 7 tRNA(Arg) + 8 tRNA(Asn) + 11 tRNA(Asp) + tRNA(Cys) + 4 tRNA(Gln) + 15 tRNA(Glu) + 13 tRNA(Gly) + tRNA(His) + 11 tRNA(Ile) + 12 tRNA(Leu) + 19 tRNA(Lys) + 4 tRNA(Met) + 11 tRNA(Phe) + 7 tRNA(Pro) + 19 tRNA(Ser) + 10 tRNA(Thr) + tRNA(Trp) + 6 tRNA(Tyr) + 13 tRNA(Val) + YDR454C_peptide  (cytoplasm)

18285. r_YDR456W_peptide_translation
   2538 H2O + 1269 ATP + 1269 GTP + 37 Ala-tRNA(Ala) + 17 Arg-tRNA(Arg) + 35 Asn-tRNA(Asn) + 33 Asp-tRNA(Asp) + 7 Cys-tRNA(Cys) + 19 Gln-tRNA(Gln) + 26 Glu-tRNA(Glu) + 38 Gly-tRNA(Gly) + 8 His-tRNA(His) + 63 Ile-tRNA(Ile) + 76 Leu-tRNA(Leu) + 18 Lys-tRNA(Lys) + 17 Met-tRNA(Met) + 41 Phe-tRNA(Phe) + 28 Pro-tRNA(Pro) + 60 Ser-tRNA(Ser) + 38 Thr-tRNA(Thr) + 7 Trp-tRNA(Trp) + 23 Tyr-tRNA(Tyr) + 43 Val-tRNA(Val) => 2538 H+ + 2538 phosphate + 1269 ADP + 1269 GDP + 37 tRNA(Ala) + 17 tRNA(Arg) + 35 tRNA(Asn) + 33 tRNA(Asp) + 7 tRNA(Cys) + 19 tRNA(Gln) + 26 tRNA(Glu) + 38 tRNA(Gly) + 8 tRNA(His) + 63 tRNA(Ile) + 76 tRNA(Leu) + 18 tRNA(Lys) + 17 tRNA(Met) + 41 tRNA(Phe) + 28 tRNA(Pro) + 60 tRNA(Ser) + 38 tRNA(Thr) + 7 tRNA(Trp) + 23 tRNA(Tyr) + 43 tRNA(Val) + YDR456W_peptide  (cytoplasm)

18286. r_YDR481C_peptide_translation
   2270 H2O + 1135 ATP + 1135 GTP + 43 Ala-tRNA(Ala) + 24 Arg-tRNA(Arg) + 27 Asn-tRNA(Asn) + 44 Asp-tRNA(Asp) + 3 Cys-tRNA(Cys) + 20 Gln-tRNA(Gln) + 36 Glu-tRNA(Glu) + 37 Gly-tRNA(Gly) + 26 His-tRNA(His) + 25 Ile-tRNA(Ile) + 54 Leu-tRNA(Leu) + 28 Lys-tRNA(Lys) + 8 Met-tRNA(Met) + 25 Phe-tRNA(Phe) + 18 Pro-tRNA(Pro) + 49 Ser-tRNA(Ser) + 35 Thr-tRNA(Thr) + 5 Trp-tRNA(Trp) + 20 Tyr-tRNA(Tyr) + 40 Val-tRNA(Val) => 2270 H+ + 2270 phosphate + 1135 ADP + 1135 GDP + 43 tRNA(Ala) + 24 tRNA(Arg) + 27 tRNA(Asn) + 44 tRNA(Asp) + 3 tRNA(Cys) + 20 tRNA(Gln) + 36 tRNA(Glu) + 37 tRNA(Gly) + 26 tRNA(His) + 25 tRNA(Ile) + 54 tRNA(Leu) + 28 tRNA(Lys) + 8 tRNA(Met) + 25 tRNA(Phe) + 18 tRNA(Pro) + 49 tRNA(Ser) + 35 tRNA(Thr) + 5 tRNA(Trp) + 20 tRNA(Tyr) + 40 tRNA(Val) + YDR481C_peptide  (cytoplasm)

18287. r_YDR483W_peptide_translation
   1774 H2O + 887 ATP + 887 GTP + 32 Ala-tRNA(Ala) + 13 Arg-tRNA(Arg) + 27 Asn-tRNA(Asn) + 26 Asp-tRNA(Asp) + 8 Cys-tRNA(Cys) + 13 Gln-tRNA(Gln) + 38 Glu-tRNA(Glu) + 18 Gly-tRNA(Gly) + 10 His-tRNA(His) + 23 Ile-tRNA(Ile) + 32 Leu-tRNA(Leu) + 36 Lys-tRNA(Lys) + 8 Met-tRNA(Met) + 26 Phe-tRNA(Phe) + 20 Pro-tRNA(Pro) + 34 Ser-tRNA(Ser) + 20 Thr-tRNA(Thr) + 12 Trp-tRNA(Trp) + 28 Tyr-tRNA(Tyr) + 19 Val-tRNA(Val) => 1774 H+ + 1774 phosphate + 887 ADP + 887 GDP + 32 tRNA(Ala) + 13 tRNA(Arg) + 27 tRNA(Asn) + 26 tRNA(Asp) + 8 tRNA(Cys) + 13 tRNA(Gln) + 38 tRNA(Glu) + 18 tRNA(Gly) + 10 tRNA(His) + 23 tRNA(Ile) + 32 tRNA(Leu) + 36 tRNA(Lys) + 8 tRNA(Met) + 26 tRNA(Phe) + 20 tRNA(Pro) + 34 tRNA(Ser) + 20 tRNA(Thr) + 12 tRNA(Trp) + 28 tRNA(Tyr) + 19 tRNA(Val) + YDR483W_peptide  (cytoplasm)

18288. r_YDR487C_peptide_translation
   838 H2O + 419 ATP + 419 GTP + 19 Ala-tRNA(Ala) + 10 Arg-tRNA(Arg) + 7 Asn-tRNA(Asn) + 17 Asp-tRNA(Asp) + 6 Cys-tRNA(Cys) + 8 Gln-tRNA(Gln) + 11 Glu-tRNA(Glu) + 17 Gly-tRNA(Gly) + 7 His-tRNA(His) + 12 Ile-tRNA(Ile) + 18 Leu-tRNA(Leu) + 11 Lys-tRNA(Lys) + 9 Met-tRNA(Met) + 7 Phe-tRNA(Phe) + 8 Pro-tRNA(Pro) + 13 Ser-tRNA(Ser) + 14 Thr-tRNA(Thr) + 3 Tyr-tRNA(Tyr) + 12 Val-tRNA(Val) => 838 H+ + 838 phosphate + 419 ADP + 419 GDP + 19 tRNA(Ala) + 10 tRNA(Arg) + 7 tRNA(Asn) + 17 tRNA(Asp) + 6 tRNA(Cys) + 8 tRNA(Gln) + 11 tRNA(Glu) + 17 tRNA(Gly) + 7 tRNA(His) + 12 tRNA(Ile) + 18 tRNA(Leu) + 11 tRNA(Lys) + 9 tRNA(Met) + 7 tRNA(Phe) + 8 tRNA(Pro) + 13 tRNA(Ser) + 14 tRNA(Thr) + 3 tRNA(Tyr) + 12 tRNA(Val) + YDR487C_peptide  (cytoplasm)

18289. r_YDR497C_peptide_translation
   2342 H2O + 1171 ATP + 1171 GTP + 44 Ala-tRNA(Ala) + 19 Arg-tRNA(Arg) + 21 Asn-tRNA(Asn) + 20 Asp-tRNA(Asp) + 9 Cys-tRNA(Cys) + 20 Gln-tRNA(Gln) + 27 Glu-tRNA(Glu) + 51 Gly-tRNA(Gly) + 8 His-tRNA(His) + 60 Ile-tRNA(Ile) + 53 Leu-tRNA(Leu) + 24 Lys-tRNA(Lys) + 14 Met-tRNA(Met) + 37 Phe-tRNA(Phe) + 19 Pro-tRNA(Pro) + 49 Ser-tRNA(Ser) + 44 Thr-tRNA(Thr) + 8 Trp-tRNA(Trp) + 15 Tyr-tRNA(Tyr) + 43 Val-tRNA(Val) => 2342 H+ + 2342 phosphate + 1171 ADP + 1171 GDP + 44 tRNA(Ala) + 19 tRNA(Arg) + 21 tRNA(Asn) + 20 tRNA(Asp) + 9 tRNA(Cys) + 20 tRNA(Gln) + 27 tRNA(Glu) + 51 tRNA(Gly) + 8 tRNA(His) + 60 tRNA(Ile) + 53 tRNA(Leu) + 24 tRNA(Lys) + 14 tRNA(Met) + 37 tRNA(Phe) + 19 tRNA(Pro) + 49 tRNA(Ser) + 44 tRNA(Thr) + 8 tRNA(Trp) + 15 tRNA(Tyr) + 43 tRNA(Val) + YDR497C_peptide  (cytoplasm)

18290. r_YDR502C_peptide_translation
   1542 H2O + 771 ATP + 771 GTP + 34 Ala-tRNA(Ala) + 15 Arg-tRNA(Arg) + 6 Asn-tRNA(Asn) + 34 Asp-tRNA(Asp) + 5 Cys-tRNA(Cys) + 17 Gln-tRNA(Gln) + 22 Glu-tRNA(Glu) + 31 Gly-tRNA(Gly) + 6 His-tRNA(His) + 27 Ile-tRNA(Ile) + 29 Leu-tRNA(Leu) + 30 Lys-tRNA(Lys) + 8 Met-tRNA(Met) + 13 Phe-tRNA(Phe) + 16 Pro-tRNA(Pro) + 24 Ser-tRNA(Ser) + 24 Thr-tRNA(Thr) + 4 Trp-tRNA(Trp) + 15 Tyr-tRNA(Tyr) + 25 Val-tRNA(Val) => 1542 H+ + 1542 phosphate + 771 ADP + 771 GDP + 34 tRNA(Ala) + 15 tRNA(Arg) + 6 tRNA(Asn) + 34 tRNA(Asp) + 5 tRNA(Cys) + 17 tRNA(Gln) + 22 tRNA(Glu) + 31 tRNA(Gly) + 6 tRNA(His) + 27 tRNA(Ile) + 29 tRNA(Leu) + 30 tRNA(Lys) + 8 tRNA(Met) + 13 tRNA(Phe) + 16 tRNA(Pro) + 24 tRNA(Ser) + 24 tRNA(Thr) + 4 tRNA(Trp) + 15 tRNA(Tyr) + 25 tRNA(Val) + YDR502C_peptide  (cytoplasm)

18291. r_YDR503C_peptide_translation
   1102 H2O + 551 ATP + 551 GTP + 8 Ala-tRNA(Ala) + 14 Arg-tRNA(Arg) + 10 Asn-tRNA(Asn) + 16 Asp-tRNA(Asp) + 10 Cys-tRNA(Cys) + 5 Gln-tRNA(Gln) + 8 Glu-tRNA(Glu) + 12 Gly-tRNA(Gly) + 7 His-tRNA(His) + 23 Ile-tRNA(Ile) + 34 Leu-tRNA(Leu) + 15 Lys-tRNA(Lys) + 11 Met-tRNA(Met) + 15 Phe-tRNA(Phe) + 11 Pro-tRNA(Pro) + 24 Ser-tRNA(Ser) + 13 Thr-tRNA(Thr) + 7 Trp-tRNA(Trp) + 10 Tyr-tRNA(Tyr) + 22 Val-tRNA(Val) => 1102 H+ + 1102 phosphate + 551 ADP + 551 GDP + 8 tRNA(Ala) + 14 tRNA(Arg) + 10 tRNA(Asn) + 16 tRNA(Asp) + 10 tRNA(Cys) + 5 tRNA(Gln) + 8 tRNA(Glu) + 12 tRNA(Gly) + 7 tRNA(His) + 23 tRNA(Ile) + 34 tRNA(Leu) + 15 tRNA(Lys) + 11 tRNA(Met) + 15 tRNA(Phe) + 11 tRNA(Pro) + 24 tRNA(Ser) + 13 tRNA(Thr) + 7 tRNA(Trp) + 10 tRNA(Tyr) + 22 tRNA(Val) + YDR503C_peptide  (cytoplasm)

18292. r_YDR508C_peptide_translation
   2658 H2O + 1329 ATP + 1329 GTP + 54 Ala-tRNA(Ala) + 27 Arg-tRNA(Arg) + 29 Asn-tRNA(Asn) + 26 Asp-tRNA(Asp) + 13 Cys-tRNA(Cys) + 21 Gln-tRNA(Gln) + 35 Glu-tRNA(Glu) + 53 Gly-tRNA(Gly) + 10 His-tRNA(His) + 50 Ile-tRNA(Ile) + 57 Leu-tRNA(Leu) + 36 Lys-tRNA(Lys) + 20 Met-tRNA(Met) + 38 Phe-tRNA(Phe) + 24 Pro-tRNA(Pro) + 55 Ser-tRNA(Ser) + 27 Thr-tRNA(Thr) + 13 Trp-tRNA(Trp) + 26 Tyr-tRNA(Tyr) + 50 Val-tRNA(Val) => 2658 H+ + 2658 phosphate + 1329 ADP + 1329 GDP + 54 tRNA(Ala) + 27 tRNA(Arg) + 29 tRNA(Asn) + 26 tRNA(Asp) + 13 tRNA(Cys) + 21 tRNA(Gln) + 35 tRNA(Glu) + 53 tRNA(Gly) + 10 tRNA(His) + 50 tRNA(Ile) + 57 tRNA(Leu) + 36 tRNA(Lys) + 20 tRNA(Met) + 38 tRNA(Phe) + 24 tRNA(Pro) + 55 tRNA(Ser) + 27 tRNA(Thr) + 13 tRNA(Trp) + 26 tRNA(Tyr) + 50 tRNA(Val) + YDR508C_peptide  (cytoplasm)

18293. r_YDR513W_peptide_translation
   578 H2O + 289 ATP + 289 GTP + 9 Ala-tRNA(Ala) + 2 Arg-tRNA(Arg) + 8 Asn-tRNA(Asn) + 5 Asp-tRNA(Asp) + 2 Cys-tRNA(Cys) + 6 Gln-tRNA(Gln) + 11 Glu-tRNA(Glu) + 7 Gly-tRNA(Gly) + 2 His-tRNA(His) + 13 Ile-tRNA(Ile) + 15 Leu-tRNA(Leu) + 14 Lys-tRNA(Lys) + 4 Met-tRNA(Met) + 7 Phe-tRNA(Phe) + 5 Pro-tRNA(Pro) + 10 Ser-tRNA(Ser) + 10 Thr-tRNA(Thr) + 3 Tyr-tRNA(Tyr) + 11 Val-tRNA(Val) => 578 H+ + 578 phosphate + 289 ADP + 289 GDP + 9 tRNA(Ala) + 2 tRNA(Arg) + 8 tRNA(Asn) + 5 tRNA(Asp) + 2 tRNA(Cys) + 6 tRNA(Gln) + 11 tRNA(Glu) + 7 tRNA(Gly) + 2 tRNA(His) + 13 tRNA(Ile) + 15 tRNA(Leu) + 14 tRNA(Lys) + 4 tRNA(Met) + 7 tRNA(Phe) + 5 tRNA(Pro) + 10 tRNA(Ser) + 10 tRNA(Thr) + 3 tRNA(Tyr) + 11 tRNA(Val) + YDR513W_peptide  (cytoplasm)

18294. r_YDR516C_peptide_translation
   2006 H2O + 1003 ATP + 1003 GTP + 27 Ala-tRNA(Ala) + 28 Arg-tRNA(Arg) + 21 Asn-tRNA(Asn) + 26 Asp-tRNA(Asp) + 9 Cys-tRNA(Cys) + 14 Gln-tRNA(Gln) + 39 Glu-tRNA(Glu) + 38 Gly-tRNA(Gly) + 13 His-tRNA(His) + 32 Ile-tRNA(Ile) + 60 Leu-tRNA(Leu) + 28 Lys-tRNA(Lys) + 11 Met-tRNA(Met) + 19 Phe-tRNA(Phe) + 18 Pro-tRNA(Pro) + 36 Ser-tRNA(Ser) + 34 Thr-tRNA(Thr) + 2 Trp-tRNA(Trp) + 18 Tyr-tRNA(Tyr) + 28 Val-tRNA(Val) => 2006 H+ + 2006 phosphate + 1003 ADP + 1003 GDP + 27 tRNA(Ala) + 28 tRNA(Arg) + 21 tRNA(Asn) + 26 tRNA(Asp) + 9 tRNA(Cys) + 14 tRNA(Gln) + 39 tRNA(Glu) + 38 tRNA(Gly) + 13 tRNA(His) + 32 tRNA(Ile) + 60 tRNA(Leu) + 28 tRNA(Lys) + 11 tRNA(Met) + 19 tRNA(Phe) + 18 tRNA(Pro) + 36 tRNA(Ser) + 34 tRNA(Thr) + 2 tRNA(Trp) + 18 tRNA(Tyr) + 28 tRNA(Val) + YDR516C_peptide  (cytoplasm)

18295. r_YDR529C_peptide_translation
   514 H2O + 257 ATP + 257 GTP + 13 Ala-tRNA(Ala) + 7 Arg-tRNA(Arg) + 5 Asn-tRNA(Asn) + 7 Asp-tRNA(Asp) + Cys-tRNA(Cys) + 5 Gln-tRNA(Gln) + 12 Glu-tRNA(Glu) + 3 Gly-tRNA(Gly) + 3 His-tRNA(His) + 11 Ile-tRNA(Ile) + 16 Leu-tRNA(Leu) + 9 Lys-tRNA(Lys) + 3 Met-tRNA(Met) + 3 Phe-tRNA(Phe) + 8 Pro-tRNA(Pro) + 6 Ser-tRNA(Ser) + 4 Thr-tRNA(Thr) + Trp-tRNA(Trp) + 6 Tyr-tRNA(Tyr) + 5 Val-tRNA(Val) => 514 H+ + 514 phosphate + 257 ADP + 257 GDP + 13 tRNA(Ala) + 7 tRNA(Arg) + 5 tRNA(Asn) + 7 tRNA(Asp) + tRNA(Cys) + 5 tRNA(Gln) + 12 tRNA(Glu) + 3 tRNA(Gly) + 3 tRNA(His) + 11 tRNA(Ile) + 16 tRNA(Leu) + 9 tRNA(Lys) + 3 tRNA(Met) + 3 tRNA(Phe) + 8 tRNA(Pro) + 6 tRNA(Ser) + 4 tRNA(Thr) + tRNA(Trp) + 6 tRNA(Tyr) + 5 tRNA(Val) + YDR529C_peptide  (cytoplasm)

18296. r_YDR530C_peptide_translation
   1306 H2O + 653 ATP + 653 GTP + 16 Ala-tRNA(Ala) + 5 Arg-tRNA(Arg) + 17 Asn-tRNA(Asn) + 26 Asp-tRNA(Asp) + 8 Cys-tRNA(Cys) + 15 Gln-tRNA(Gln) + 21 Glu-tRNA(Glu) + 12 Gly-tRNA(Gly) + 12 His-tRNA(His) + 7 Ile-tRNA(Ile) + 38 Leu-tRNA(Leu) + 28 Lys-tRNA(Lys) + 9 Met-tRNA(Met) + 15 Phe-tRNA(Phe) + 22 Pro-tRNA(Pro) + 22 Ser-tRNA(Ser) + 19 Thr-tRNA(Thr) + 3 Trp-tRNA(Trp) + 10 Tyr-tRNA(Tyr) + 21 Val-tRNA(Val) => 1306 H+ + 1306 phosphate + 653 ADP + 653 GDP + 16 tRNA(Ala) + 5 tRNA(Arg) + 17 tRNA(Asn) + 26 tRNA(Asp) + 8 tRNA(Cys) + 15 tRNA(Gln) + 21 tRNA(Glu) + 12 tRNA(Gly) + 12 tRNA(His) + 7 tRNA(Ile) + 38 tRNA(Leu) + 28 tRNA(Lys) + 9 tRNA(Met) + 15 tRNA(Phe) + 22 tRNA(Pro) + 22 tRNA(Ser) + 19 tRNA(Thr) + 3 tRNA(Trp) + 10 tRNA(Tyr) + 21 tRNA(Val) + YDR530C_peptide  (cytoplasm)

18297. r_YDR531W_peptide_translation
   1474 H2O + 737 ATP + 737 GTP + 17 Ala-tRNA(Ala) + 9 Arg-tRNA(Arg) + 28 Asn-tRNA(Asn) + 17 Asp-tRNA(Asp) + 3 Cys-tRNA(Cys) + 13 Gln-tRNA(Gln) + 19 Glu-tRNA(Glu) + 35 Gly-tRNA(Gly) + 10 His-tRNA(His) + 34 Ile-tRNA(Ile) + 30 Leu-tRNA(Leu) + 21 Lys-tRNA(Lys) + 13 Met-tRNA(Met) + 21 Phe-tRNA(Phe) + 8 Pro-tRNA(Pro) + 36 Ser-tRNA(Ser) + 23 Thr-tRNA(Thr) + 3 Trp-tRNA(Trp) + 18 Tyr-tRNA(Tyr) + 10 Val-tRNA(Val) => 1474 H+ + 1474 phosphate + 737 ADP + 737 GDP + 17 tRNA(Ala) + 9 tRNA(Arg) + 28 tRNA(Asn) + 17 tRNA(Asp) + 3 tRNA(Cys) + 13 tRNA(Gln) + 19 tRNA(Glu) + 35 tRNA(Gly) + 10 tRNA(His) + 34 tRNA(Ile) + 30 tRNA(Leu) + 21 tRNA(Lys) + 13 tRNA(Met) + 21 tRNA(Phe) + 8 tRNA(Pro) + 36 tRNA(Ser) + 23 tRNA(Thr) + 3 tRNA(Trp) + 18 tRNA(Tyr) + 10 tRNA(Val) + YDR531W_peptide  (cytoplasm)

18298. r_YDR533C_peptide_translation
   954 H2O + 477 ATP + 477 GTP + 24 Ala-tRNA(Ala) + 4 Arg-tRNA(Arg) + 10 Asn-tRNA(Asn) + 23 Asp-tRNA(Asp) + Cys-tRNA(Cys) + 3 Gln-tRNA(Gln) + 11 Glu-tRNA(Glu) + 21 Gly-tRNA(Gly) + 5 His-tRNA(His) + 11 Ile-tRNA(Ile) + 17 Leu-tRNA(Leu) + 23 Lys-tRNA(Lys) + 2 Met-tRNA(Met) + 15 Phe-tRNA(Phe) + 9 Pro-tRNA(Pro) + 13 Ser-tRNA(Ser) + 17 Thr-tRNA(Thr) + 2 Trp-tRNA(Trp) + 8 Tyr-tRNA(Tyr) + 19 Val-tRNA(Val) => 954 H+ + 954 phosphate + 477 ADP + 477 GDP + 24 tRNA(Ala) + 4 tRNA(Arg) + 10 tRNA(Asn) + 23 tRNA(Asp) + tRNA(Cys) + 3 tRNA(Gln) + 11 tRNA(Glu) + 21 tRNA(Gly) + 5 tRNA(His) + 11 tRNA(Ile) + 17 tRNA(Leu) + 23 tRNA(Lys) + 2 tRNA(Met) + 15 tRNA(Phe) + 9 tRNA(Pro) + 13 tRNA(Ser) + 17 tRNA(Thr) + 2 tRNA(Trp) + 8 tRNA(Tyr) + 19 tRNA(Val) + YDR533C_peptide  (cytoplasm)

18299. r_YDR536W_peptide_translation
   2282 H2O + 1141 ATP + 1141 GTP + 43 Ala-tRNA(Ala) + 24 Arg-tRNA(Arg) + 27 Asn-tRNA(Asn) + 22 Asp-tRNA(Asp) + 9 Cys-tRNA(Cys) + 18 Gln-tRNA(Gln) + 31 Glu-tRNA(Glu) + 46 Gly-tRNA(Gly) + 8 His-tRNA(His) + 41 Ile-tRNA(Ile) + 53 Leu-tRNA(Leu) + 25 Lys-tRNA(Lys) + 16 Met-tRNA(Met) + 45 Phe-tRNA(Phe) + 15 Pro-tRNA(Pro) + 46 Ser-tRNA(Ser) + 40 Thr-tRNA(Thr) + 10 Trp-tRNA(Trp) + 20 Tyr-tRNA(Tyr) + 31 Val-tRNA(Val) => 2282 H+ + 2282 phosphate + 1141 ADP + 1141 GDP + 43 tRNA(Ala) + 24 tRNA(Arg) + 27 tRNA(Asn) + 22 tRNA(Asp) + 9 tRNA(Cys) + 18 tRNA(Gln) + 31 tRNA(Glu) + 46 tRNA(Gly) + 8 tRNA(His) + 41 tRNA(Ile) + 53 tRNA(Leu) + 25 tRNA(Lys) + 16 tRNA(Met) + 45 tRNA(Phe) + 15 tRNA(Pro) + 46 tRNA(Ser) + 40 tRNA(Thr) + 10 tRNA(Trp) + 20 tRNA(Tyr) + 31 tRNA(Val) + YDR536W_peptide  (cytoplasm)

18300. r_YDR538W_peptide_translation
   974 H2O + 487 ATP + 487 GTP + 19 Ala-tRNA(Ala) + 16 Arg-tRNA(Arg) + 4 Asn-tRNA(Asn) + 9 Asp-tRNA(Asp) + 4 Cys-tRNA(Cys) + 3 Gln-tRNA(Gln) + 11 Glu-tRNA(Glu) + 13 Gly-tRNA(Gly) + 7 His-tRNA(His) + 19 Ile-tRNA(Ile) + 26 Leu-tRNA(Leu) + 14 Lys-tRNA(Lys) + 6 Met-tRNA(Met) + 12 Phe-tRNA(Phe) + 14 Pro-tRNA(Pro) + 21 Ser-tRNA(Ser) + 22 Thr-tRNA(Thr) + 3 Trp-tRNA(Trp) + 3 Tyr-tRNA(Tyr) + 17 Val-tRNA(Val) => 974 H+ + 974 phosphate + 487 ADP + 487 GDP + 19 tRNA(Ala) + 16 tRNA(Arg) + 4 tRNA(Asn) + 9 tRNA(Asp) + 4 tRNA(Cys) + 3 tRNA(Gln) + 11 tRNA(Glu) + 13 tRNA(Gly) + 7 tRNA(His) + 19 tRNA(Ile) + 26 tRNA(Leu) + 14 tRNA(Lys) + 6 tRNA(Met) + 12 tRNA(Phe) + 14 tRNA(Pro) + 21 tRNA(Ser) + 22 tRNA(Thr) + 3 tRNA(Trp) + 3 tRNA(Tyr) + 17 tRNA(Val) + YDR538W_peptide  (cytoplasm)

18301. r_YDR539W_peptide_translation
   2018 H2O + 1009 ATP + 1009 GTP + 32 Ala-tRNA(Ala) + 14 Arg-tRNA(Arg) + 13 Asn-tRNA(Asn) + 30 Asp-tRNA(Asp) + 11 Cys-tRNA(Cys) + 13 Gln-tRNA(Gln) + 35 Glu-tRNA(Glu) + 33 Gly-tRNA(Gly) + 15 His-tRNA(His) + 38 Ile-tRNA(Ile) + 47 Leu-tRNA(Leu) + 39 Lys-tRNA(Lys) + 13 Met-tRNA(Met) + 21 Phe-tRNA(Phe) + 34 Pro-tRNA(Pro) + 29 Ser-tRNA(Ser) + 29 Thr-tRNA(Thr) + 7 Trp-tRNA(Trp) + 17 Tyr-tRNA(Tyr) + 34 Val-tRNA(Val) => 2018 H+ + 2018 phosphate + 1009 ADP + 1009 GDP + 32 tRNA(Ala) + 14 tRNA(Arg) + 13 tRNA(Asn) + 30 tRNA(Asp) + 11 tRNA(Cys) + 13 tRNA(Gln) + 35 tRNA(Glu) + 33 tRNA(Gly) + 15 tRNA(His) + 38 tRNA(Ile) + 47 tRNA(Leu) + 39 tRNA(Lys) + 13 tRNA(Met) + 21 tRNA(Phe) + 34 tRNA(Pro) + 29 tRNA(Ser) + 29 tRNA(Thr) + 7 tRNA(Trp) + 17 tRNA(Tyr) + 34 tRNA(Val) + YDR539W_peptide  (cytoplasm)